AGORA2 Shigella sonnei 3233 85: Alanine and aspartate metabolism
Organism: Shigella sonnei 3233 85
10 reactions and 14 genes.

- L-alanine <-> D-alanine in the cytosol. Alanine Racemase (EC 5.1.1.1), encoded by 766163.3.1249.peg or 766163.3.4644.peg.
- 2 D-alanine + ATP -> ADP + D-Alanyl-D-alanine + H+ + phosphate in the cytosol. D-alanine--D-alanine ligase (EC 6.3.2.4), no gene assigned.
- D-alanine + FAD + H2O -> FADH2 + Ammonium + Pyruvate in the cytosol. D-Amino acid dehydrogenase (EC 1.4.99.1), encoded by BD79_RS16770.
- N(omega)-(L-Arginino)succinate <-> L-arginine + Fumarate in the cytosol. Argininosuccinate Lyase (EC 4.3.2.1), encoded by 766163.3.1214_25.peg or 766163.3.4585_26.peg.
- L-aspartate + ATP + L-citrulline -> AMP + N(omega)-(L-Arginino)succinate + H+ + Diphosphate in the cytosol. Argininosuccinate Synthase (EC 6.3.4.5), encoded by 766163.3.3709_23.peg.
- L-aspartate + ATP + L-glutamine + H2O -> AMP + L-asparagine + L-glutamate + H+ + Diphosphate in the cytosol. Asparagine Synthase (Glutamine-Hydrolysing) (EC 6.3.5.4), encoded by 766163.3.673_11.peg.
- L-asparagine + H2O -> L-aspartate + Ammonium in the cytosol. L-Asparagine Amidohydrolase / Cyanoamino Acid Metabolism / Nitrogen Metabolism Ec:3.5.1.1 Ec:3.5.1.38, encoded by 766163.3.1471_16.peg or 766163.3.3479_15.peg.
- L-aspartate + ATP + Ammonium -> AMP + L-asparagine + H+ + Diphosphate in the cytosol. asparagine synthetase (EC 6.3.1.1), encoded by 766163.3.4345.peg.
- L-aspartate -> Fumarate + Ammonium in the cytosol. L-aspartase (EC 4.3.1.1), encoded by BD79_RS01470.
- 2-Oxoglutarate + L-aspartate <-> L-glutamate + Oxaloacetate in the cytosol. Aspartate Transaminase (EC 2.6.1.1), encoded by 766163.3.1007.peg or 766163.3.1875.peg or 766163.3.1876.peg.

Genes: 766163.3.1249.peg, 766163.3.4644.peg, 766163.3.1214_25.peg, 766163.3.4585_26.peg, 766163.3.3709_23.peg, 766163.3.673_11.peg, 766163.3.4345.peg, BD79_RS01470, 766163.3.1007.peg, 766163.3.1875.peg, 766163.3.1876.peg, BD79_RS16770, 766163.3.1471_16.peg, 766163.3.3479_15.peg